combine_halo_meta100_iML1515_gap_fill_with_core_biomass_without_missing_genes (Halo-GEM): Methylglyoxal Metabolism
Organism: an organism that the file does not name
5 reactions and 9 genes.

reaction | equation | compartment | EC | gene rule | PMID
Methylglyoxal synthase | glycerone phosphate → methylglyoxal + phosphate | cytosol | 4.2.3.3 | g3399 | -
Lactoylglutathione lyase | glutathione + methylglyoxal → (R)-S-lactoylglutathione | cytosol | 4.4.1.5 | g2156 or g2491 | -
Hydroxyacylglutathione hydrolase | (R)-S-lactoylglutathione + H2O → (R)-lactate + glutathione + H+ | cytosol | 3.1.2.6 | g3774 or g0970 | -
Aldose reductase (methylglyoxal) | methylglyoxal + NADPH + H+ → acetol + NADP+ | cytosol | 1.1.1.- | g2940 or g2736 or g2328 | -
Aldose reductase (methylglyoxal) (nadh) | methylglyoxal + NADH + H+ → acetol + NAD+ | cytosol | - | g3833 | -